One subsystem of AGORA2 Ureaplasma parvum serovar 3 str ATCC 27815, a genome-scale metabolic model of Ureaplasma parvum serovar 3 str ATCC 27815, version 2.01: 11 reactions and 12 genes.

- D-Glycerate 2-phosphate <=> Water + Phosphoenolpyruvate in the cytosol. Enolase (EC 4.2.1.11), encoded by 505682.4.189_3.peg.
- ADP + proton + Phosphoenolpyruvate => ATP + Pyruvate in the cytosol. Pyruvate Kinase (EC 2.7.1.40), encoded by 505682.4.191_36.peg.
- ATP + D-Fructose 6-phosphate => ADP + D-Fructose 1,6-bisphosphate + proton in the cytosol. Phosphofructokinase (EC 2.7.1.11), encoded by 505682.4.190_22.peg.
- D-Fructose 1,6-bisphosphate <=> Dihydroxyacetone phosphate + Glyceraldehyde 3-phosphate in the cytosol. Fructose-Bisphosphate Aldolase (EC 4.1.2.13), encoded by 505682.4.606_5.peg.
- Dihydroxyacetone phosphate <=> Glyceraldehyde 3-phosphate in the cytosol. Triose-Phosphate Isomerase (EC 5.3.1.1), encoded by 505682.4.186_45.peg.
- Glyceraldehyde 3-phosphate + Water + Nicotinamide adenine dinucleotide phosphate => 3-Phospho-D-glycerate + 2 proton + Nicotinamide adenine dinucleotide phosphate - reduced in the cytosol. glyceraldehyde-3-phosphate dehydrogenase (NADP+) irreversible, encoded by UPA3_RS01900.
- 3-Phospho-D-glycerate + ATP <=> 3-Phospho-D-glyceroyl phosphate + ADP in the cytosol. Phosphoglycerate Kinase (EC 2.7.2.3), encoded by 505682.4.286_30.peg.
- 3-Phospho-D-glyceroyl phosphate <=> 2,3-bisphosphonato-D-glycerate(5-) + proton in the cytosol. Diphosphoglyceromutase (EC 5.4.2.4), encoded by UPA3_RS02835 [WP_010891810.1].
- Glyceraldehyde 3-phosphate + Nicotinamide adenine dinucleotide phosphate + hydrogenphosphate <=> 3-Phospho-D-glyceroyl phosphate + proton + Nicotinamide adenine dinucleotide phosphate - reduced in the cytosol. D-Glyceraldehyde-3-phosphate:NADP+ oxidoreductase(phosphorylating) (EC 1.2.1.13, 1.2.1.59), encoded by 505682.4.368_12.peg.
- D-Glycerate 2-phosphate <=> 3-Phospho-D-glycerate in the cytosol. Phosphoglycerate Mutase (EC 5.4.2.1, 5.4.2.11, 5.4.2.12), encoded by 505682.4.187_34.peg.
- ATP + D-Tagatose 6-phosphate => ADP + proton + D-Tagatose 1,6-biphosphate in the cytosol. Phosphofructokinase (EC 2.7.1.11), encoded by UPA3_RS00970 or UPA3_RS00450.

Subsystem: Glycolysis/gluconeogenesis